KBase model GCF_000019845.1: Glycolysis / Gluconeogenesis
Organism: Beijerinckia indica subsp. indica ATCC 9039
19 reactions and 35 genes.
The model file names no subsystems; reactions are grouped by the subsystem or pathway that their identifiers have in BiGG, VMH, KEGG or MetaCyc, so a group may be only a fragment of its pathway.

reaction | equation | compartment | EC | gene rule | PMID
ATP:pyruvate 2-O-phosphotransferase | ATP + Pyruvate ⇌ ADP + Phosphoenolpyruvate + H+ | cytosol | 2.7.1.40 | BIND_RS03245 and BIND_RS09430 and BIND_RS14415 | -
2-phospho-D-glycerate hydro-lyase (phosphoenolpyruvate-forming) | 2-Phospho-D-glycerate ⇌ H2O + Phosphoenolpyruvate | cytosol | 4.2.1.11 | BIND_RS07445 | -
2-Phospho-D-glycerate 2,3-phosphomutase | 2-Phospho-D-glycerate ⇌ 3-Phosphoglycerate | cytosol | 5.4.2.1, 5.4.2.11, 5.4.2.12 | BIND_RS02515 | -
ATP:3-phospho-D-glycerate 1-phosphotransferase | ATP + 3-Phosphoglycerate ⇌ ADP + 1,3-Bisphospho-D-glycerate | cytosol | 2.7.2.3 | BIND_RS17620 | -
D-Glyceraldehyde-3-phosphate:NAD+ oxidoreductase(phosphorylating) | NAD + Phosphate + Glyceraldehyde3-phosphate ⇌ NADH + H+ + 1,3-Bisphospho-D-glycerate | cytosol | 1.2.1.12, 1.2.1.59 | BIND_RS17625 | -
3-Phospho-D-glyceroyl phosphate phosphohydrolase | H2O + 1,3-Bisphospho-D-glycerate → Phosphate + H+ + 3-Phosphoglycerate | cytosol | 3.6.1.7 | BIND_RS06710 | -
D-Glyceraldehyde-3-phosphate:NADP+ oxidoreductase(phosphorylating) | NADPH + H+ + 1,3-Bisphospho-D-glycerate → NADP + Phosphate + Glyceraldehyde3-phosphate | cytosol | 1.2.1.13, 1.2.1.59 | BIND_RS17625 | -
D-glyceraldehyde-3-phosphate aldose-ketose-isomerase | Glyceraldehyde3-phosphate ⇌ Glycerone-phosphate | cytosol | 5.3.1.1 | BIND_RS13985 or BIND_RS07360 | -
Ethanol:NAD+ oxidoreductase | NAD + Ethanol ⇌ NADH + H+ + Acetaldehyde | cytosol | 1.1.1.1, 1.1.1.71 | BIND_RS01885 and BIND_RS05810 and BIND_RS00880 and BIND_RS08965 and BIND_RS13295 and BIND_RS04620 and BIND_RS03945 | -
rxn00544 | TPP + Acetaldehyde ⇌ 2-Hydroxyethyl-ThPP | cytosol | 4.1.1.1 | BIND_RS17200 and BIND_RS09090 | -
2-(alpha-Hydroxyethyl)thiamine diphosphate:lipoamide | Lipoamide + 2-Hydroxyethyl-ThPP ⇌ TPP + S-Acetyldihydrolipoamide | cytosol | 1.2.4.1 | BIND_RS07755 or (BIND_RS07635 and BIND_RS07640) | -
pyruvate:thiamin diphosphate acetaldehydetransferase (decarboxylating) | Pyruvate + TPP + H+ → CO2 + 2-Hydroxyethyl-ThPP | cytosol | 1.2.4.1, 2.2.1.6, 4.1.1.1 | (BIND_RS17200 and BIND_RS09090) or (BIND_RS12235 and BIND_RS12230) or BIND_RS07755 or (BIND_RS07635 and BIND_RS07640) | -
acetyl-CoA:enzyme N6-(dihydrolipoyl)lysine S-acetyltransferase | Acetyl-CoA + Dihydrolipoamide ⇌ CoA + S-Acetyldihydrolipoamide | cytosol | 2.3.1.12 | BIND_RS07645 or BIND_RS00605 | -
Acetaldehyde:NAD+ oxidoreductase | H2O + NAD + Acetaldehyde → NADH + Acetate + 2 H+ | cytosol | 1.2.1.3, 1.2.1.5 | BIND_RS14385 and BIND_RS00210 | -
Acetate:CoA ligase (AMP-forming) | ATP + CoA + Acetate ⇌ PPi + AMP + Acetyl-CoA + H+ | cytosol | 6.2.1.1 | BIND_RS00265 and BIND_RS03160 | -
alpha-D-Glucose 6-phosphate ketol-isomerase | D-glucose-6-phosphate ⇌ beta-D-Glucose 6-phosphate | cytosol | 5.1.3.15, 5.3.1.9 | BIND_RS13800 | -
beta-D-Glucose 6-phosphate ketol-isomerase | beta-D-Glucose 6-phosphate ⇌ D-fructose-6-phosphate | cytosol | 5.3.1.9 | BIND_RS13800 | -
ATP:beta-D-glucose 6-phosphotransferase | ATP + beta-D-Glucose ⇌ ADP + H+ + beta-D-Glucose 6-phosphate | cytosol | 2.7.1.1, 2.7.1.2 | BIND_RS14705 and BIND_RS16705 | -
D-glucose 1-epimerase | D-Glucose ⇌ beta-D-Glucose | cytosol | 5.1.3.3 | BIND_RS15580 and BIND_RS04085 | -

Genes: BIND_RS07755, BIND_RS07635, BIND_RS07640, BIND_RS17200, BIND_RS09090, BIND_RS03245, BIND_RS09430, BIND_RS14415, BIND_RS17625, BIND_RS14385, BIND_RS00210, BIND_RS13800, BIND_RS13985, BIND_RS07360, BIND_RS07645, BIND_RS00605, BIND_RS14705, BIND_RS16705, BIND_RS17620, BIND_RS02515, BIND_RS06710, BIND_RS01885, BIND_RS05810, BIND_RS00880, BIND_RS08965, BIND_RS13295, BIND_RS04620, BIND_RS03945, BIND_RS12235, BIND_RS12230, BIND_RS07445, BIND_RS00265, BIND_RS03160, BIND_RS15580, BIND_RS04085